L-isoleucine biosynthesis III in Veillonella sp. oral taxon 158 str. F0412
Subsystem of Generated by homology with MetaCyc database (JunGeng/Microbiota-D3), a genome-scale metabolic model of Veillonella sp. oral taxon 158 str. F0412. It holds 3 reactions and 4 genes.

reaction | equation | compartment | EC | gene rule | PMID
2,3-dihydroxy-3-methylvalerate hydro-lyase;(R)-2,3-dihydroxy-3-methylpentanoate dehydratase;dihydroxy-acid dehydratase | (R)-2,3-dihydroxy-3-methylpentanoate -> (S)-3-methyl-2-oxopentanoate + H2O | system | 4.2.1.9 | WP_009351092.1 | -
branched-chain-amino-acid aminotransferase;isoleucine transaminase;L-isoleucine:2-oxoglutarate aminotransferase | 2-oxoglutarate + L-isoleucine <-> (S)-3-methyl-2-oxopentanoate + L-glutamate | system | 2.6.1.42 | WP_009351830.1 | -
(S)-2-aceto-2-hydroxybutanoate synthase;acetohydroxybutanoate synthase;pyruvate:2-oxobutanoate acetaldehydetransferase (decarboxylating) | 2-oxobutanoate + H+ + pyruvate -> (S)-2-aceto-2-hydroxybutanoate + CO2 | system | 2.2.1.6 | WP_009351165.1 or WP_009351173.1 | -

Genes: WP_009351092.1, WP_009351830.1, WP_009351165.1, WP_009351173.1